AGORA2 Staphylococcus aureus M1578: Galactose metabolism
Organism: Staphylococcus aureus M1578
9 reactions and 6 genes.

1. 6-phospho-beta-galactosidase (6PGALSZ), EC 3.2.1.85
   H2O + Lactose 6-phosphate <=> 6-Phospho-D-galactose + D-glucose  (cytosol)

2. 6-phospho-beta-galactosidase (6PGALSZ2i), EC 3.2.1.85
   H2O + Lactose 6-phosphate <=> 6-Phospho-D-galactose + beta D-glucose  (cytosol)
   Genes: UES_RS14705

3. galactose-6-phosphate isomerase (GAL6PI), EC 5.3.1.26
   6-Phospho-D-galactose <=> D-Tagatose 6-phosphate  (cytosol)

4. Galactitol-1-phosphate dehydrogenase (GLTPD), EC 1.1.1.251
   Galactitol 1-phosphate + NAD+ <=> H+ + NADH + D-Tagatose 6-phosphate  (cytosol)
   Genes: UES_RS05060

5. Galactokinase (GALK), EC 2.7.1.6
   ATP + D-Galactose => ADP + D-galactopyranose 1-phosphate + H+  (cytosol)

6. UDPglucose-Hexose-1-Phosphate Uridylyltransferase (UGLT), EC 2.7.7.12
   D-galactopyranose 1-phosphate + UDPglucose <=> D-Glucose 1-phosphate + UDP-D-galactose(2-)  (cytosol)

7. UTP-Glucose-1-Phosphate Uridylyltransferase (GALU), EC 2.7.7.9
   D-Glucose 1-phosphate + H+ + UTP <=> Diphosphate + UDPglucose  (cytosol)
   Genes: UES_RS16205

8. UDPglucose 4-Epimerase (UDPG4E), EC 5.1.3.2
   UDPglucose <=> UDP-D-galactose(2-)  (cytosol)
   Genes: UES_RS04640 or UES_RS04465

9. Tagatose-bisphosphate aldolase (TGBPA), EC 4.1.2.40
   D-Tagatose 1,6-biphosphate <=> Dihydroxyacetone phosphate + Glyceraldehyde 3-phosphate  (cytosol)
   Genes: UES_RS14720

Genes: UES_RS14705, UES_RS16205, UES_RS05060, UES_RS14720, UES_RS04640, UES_RS04465